One subsystem of AGORA2 Porphyromonas asaccharolytica DSM 20707, a genome-scale metabolic model of Porphyromonas asaccharolytica DSM 20707, version 2.01: 9 reactions and 6 genes.
Reactions are grouped by the subsystem they have in other AGORA2 strains.

reaction | equation | compartment | EC | gene rule | PMID
1-Pyrroline-4-hydroxy-2-carboxylate aminohydrolase (decyclizing) | 1-Pyrroline-4-hydroxy-2-carboxylate + H2O + H+ <=> 2,5-Dioxopentanoate + Ammonium | cytoplasm | 3.5.4.22 | g.3543.peg.267 | -
N-acetylornithine carbamoyltransferase | N(2)-acetyl-L-ornithine + Carbamoyl phosphate => N-Acetyl-L-citrulline + phosphate | cytoplasm | 2.1.3.9 | g.3543.peg.660 | -
Agmantine deiminase | agmatinium(2+) + H2O => N-Carbamoylputrescine + Ammonium | cytoplasm | 3.5.3.12 | g.3543.peg.238 | -
gamma-glutamyl-gamma aminobutyric acid dehydrogenase | gamma-glutamyl-gamma-butyraldehyde + H2O + NADP+ <=> gamma-glutamyl-gamma aminobutyric acid + 2 H+ + NADPH | cytoplasm | 1.2.1.- | g.3543.peg.466 | -
Gamma-glutamyl-gamma aminobutyric acid dehydrogenase, NAD | gamma-glutamyl-gamma-butyraldehyde + H2O + NAD+ <=> gamma-glutamyl-gamma aminobutyric acid + 2 H+ + NADH | cytoplasm | 1.2.1.- | g.3543.peg.466 | -
methylthioadenosine nucleosidase | 5-Methylthioadenosine + H2O => 5-Methylthio-D-ribose + Adenine | cytoplasm | 3.2.2.16 | g.3543.peg.795 and g.3543.peg.795 | -
N-succinyl-L-citrulline desuccinylase (spontaneous) | H2O + N-succinyl-L-citrulline => L-citrulline + H+ + Succinate | cytoplasm | - | - | -
putative succinylornthine synthesis (hypothetical reaction) | Ornithine + Succinate => H2O + N2-Succinyl-L-ornithine | cytoplasm | - | - | -
urease | H2O + 2 H+ + Urea => CO2 + 2 Ammonium | cytoplasm | 3.5.1.5 | g.3543.peg.354 | -

Genes: g.3543.peg.267, g.3543.peg.660, g.3543.peg.238, g.3543.peg.466, g.3543.peg.795, g.3543.peg.354

Subsystem: Arginine and proline metabolism